A KEGG organism pathway
Organism: Geomonas oryzisoli (Prokaryotes > Bacteria > Thermodesulfobacteriota > Geomonas)
Projected from a reference pathway through KEGG orthologs, so not all of it need apply to this organism.
Only part of this genome's gene assignments is listed here.

Reaction sequence 1:
1. Pyruvate => (S)-2-Acetolactate. (S)-2-Acetolactate + CO2 <=> 2 Pyruvate (R00226, EC 2.2.1.6). Catalysed by acetolactate synthase I/II/III large subunit: ilvB (KP004_07060); acetolactate synthase I/III small subunit: ilvN (KP004_07065).
2. (S)-2-Acetolactate <=> 3-Hydroxy-3-methyl-2-oxobutanoic acid (R05071, EC 1.1.1.86). Catalysed by ketol-acid reductoisomerase: ilvC (KP004_07000).
3. 3-Hydroxy-3-methyl-2-oxobutanoic acid => (R)-2,3-Dihydroxy-3-methylbutanoate. (R)-2,3-Dihydroxy-3-methylbutanoate + NADP+ <=> 3-Hydroxy-3-methyl-2-oxobutanoic acid + NADPH + H+ (R04440, EC 1.1.1.86). Catalysed by ketol-acid reductoisomerase: ilvC.
  Alternative to steps 2-3: (S)-2-Acetolactate => (R)-2,3-Dihydroxy-3-methylbutanoate. (R)-2,3-Dihydroxy-3-methylbutanoate + NADP+ <=> (S)-2-Acetolactate + NADPH + H+ (R04439, EC 1.1.1.86). Catalysed by ketol-acid reductoisomerase: ilvC.
4. (R)-2,3-Dihydroxy-3-methylbutanoate => 3-Methyl-2-oxobutanoic acid. (R)-2,3-Dihydroxy-3-methylbutanoate <=> 3-Methyl-2-oxobutanoic acid + H2O (R04441, EC 4.2.1.9). Catalysed by dihydroxy-acid dehydratase: ilvD (KP004_07055).
5. 3-Methyl-2-oxobutanoic acid <=> L-Valine. L-Valine + 2-Oxoglutarate <=> 3-Methyl-2-oxobutanoic acid + L-Glutamate (R01214, EC 2.6.1.42). Catalysed by branched-chain amino acid aminotransferase: KP004_02130.
6. New starting compound: 2-Oxobutanoate => (S)-2-Aceto-2-hydroxybutanoate. Pyruvate + 2-Oxobutanoate <=> (S)-2-Aceto-2-hydroxybutanoate + CO2 (R08648, EC 2.2.1.6). Catalysed by acetolactate synthase I/II/III large subunit: ilvB; acetolactate synthase I/III small subunit: ilvN.
7. (S)-2-Aceto-2-hydroxybutanoate <=> (R)-3-Hydroxy-3-methyl-2-oxopentanoate (R05069, EC 1.1.1.86). Catalysed by ketol-acid reductoisomerase: ilvC.
8. (R)-3-Hydroxy-3-methyl-2-oxopentanoate => (R)-2,3-Dihydroxy-3-methylpentanoate. (R)-2,3-Dihydroxy-3-methylpentanoate + NADP+ <=> (R)-3-Hydroxy-3-methyl-2-oxopentanoate + NADPH + H+ (R05068, EC 1.1.1.86). Catalysed by ketol-acid reductoisomerase: ilvC.
9. (R)-2,3-Dihydroxy-3-methylpentanoate => (S)-3-Methyl-2-oxopentanoic acid. (R)-2,3-Dihydroxy-3-methylpentanoate <=> (S)-3-Methyl-2-oxopentanoic acid + H2O (R05070, EC 4.2.1.9). Catalysed by dihydroxy-acid dehydratase: ilvD.
10. (S)-3-Methyl-2-oxopentanoic acid <=> L-Isoleucine. L-Isoleucine + 2-Oxoglutarate <=> (S)-3-Methyl-2-oxopentanoic acid + L-Glutamate (R02199, EC 2.6.1.42). Catalysed by branched-chain amino acid aminotransferase: KP004_02130.

Reaction sequence 2:
1. L-Aspartate => 4-Phospho-L-aspartate. ATP + L-Aspartate <=> ADP + 4-Phospho-L-aspartate (R00480, EC 2.7.2.4). Catalysed by aspartate kinase: KP004_13725.
2. 4-Phospho-L-aspartate => L-Aspartate 4-semialdehyde. L-Aspartate 4-semialdehyde + Orthophosphate + NADP+ <=> 4-Phospho-L-aspartate + NADPH + H+ (R02291, EC 1.2.1.11). Catalysed by aspartate-semialdehyde dehydrogenase: KP004_15735, asd (KP004_15740).
3. L-Aspartate 4-semialdehyde => (2S,4S)-4-Hydroxy-2,3,4,5-tetrahydrodipicolinate. L-Aspartate 4-semialdehyde + Pyruvate <=> (2S,4S)-4-Hydroxy-2,3,4,5-tetrahydrodipicolinate + H2O (R10147, EC 4.3.3.7). Catalysed by 4-hydroxy-tetrahydrodipicolinate synthase: dapA (KP004_19560).
4. (2S,4S)-4-Hydroxy-2,3,4,5-tetrahydrodipicolinate => 2,3,4,5-Tetrahydrodipicolinate. 2,3,4,5-Tetrahydrodipicolinate + NAD+ + H2O <=> (2S,4S)-4-Hydroxy-2,3,4,5-tetrahydrodipicolinate + NADH + H+ (R04198, EC 1.17.1.8). Catalysed by 4-hydroxy-tetrahydrodipicolinate reductase: KP004_17580, dapB (KP004_19555). Alternatively: 2,3,4,5-Tetrahydrodipicolinate + NADP+ + H2O <=> (2S,4S)-4-Hydroxy-2,3,4,5-tetrahydrodipicolinate + NADPH + H+ (R04199, EC 1.17.1.8). Catalysed by 4-hydroxy-tetrahydrodipicolinate reductase: KP004_17580, dapB.
5. 2,3,4,5-Tetrahydrodipicolinate => LL-2,6-Diaminoheptanedioate. LL-2,6-Diaminoheptanedioate + 2-Oxoglutarate <=> 2,3,4,5-Tetrahydrodipicolinate + L-Glutamate + H2O (R07613, EC 2.6.1.83). Catalysed by LL-diaminopimelate aminotransferase: KP004_19540.
6. LL-2,6-Diaminoheptanedioate <=> meso-2,6-Diaminoheptanedioate (R02735, EC 5.1.1.7). Catalysed by diaminopimelate epimerase: dapF (KP004_00850).
7. meso-2,6-Diaminoheptanedioate => L-Lysine. meso-2,6-Diaminoheptanedioate <=> L-Lysine + CO2 (R00451, EC 4.1.1.20). Catalysed by diaminopimelate decarboxylase: lysA (KP004_06465), lysA (KP004_19565).

Reaction sequence 3:
1. Phosphoenolpyruvate + D-Erythrose 4-phosphate => 2-Dehydro-3-deoxy-D-arabino-heptonate 7-phosphate. Phosphoenolpyruvate + D-Erythrose 4-phosphate + H2O <=> 2-Dehydro-3-deoxy-D-arabino-heptonate 7-phosphate + Orthophosphate (R01826, EC 2.5.1.54). Catalysed by 3-deoxy-7-phosphoheptulonate synthase: KP004_07165, KP004_08715; 3-deoxy-7-phosphoheptulonate synthase: aroF (KP004_17095).
2. 2-Dehydro-3-deoxy-D-arabino-heptonate 7-phosphate => 3-Dehydroquinate. 2-Dehydro-3-deoxy-D-arabino-heptonate 7-phosphate <=> 3-Dehydroquinate + Orthophosphate (R03083, EC 4.2.3.4). Catalysed by 3-dehydroquinate synthase: aroB (KP004_12350).
3. 3-Dehydroquinate => 3-Dehydroshikimate. 3-Dehydroquinate <=> 3-Dehydroshikimate + H2O (R03084, EC 4.2.1.10). Catalysed by 3-dehydroquinate dehydratase II: aroQ (KP004_12335).
4. 3-Dehydroshikimate => Shikimate. Shikimate + NADP+ <=> 3-Dehydroshikimate + NADPH + H+ (R02413, EC 1.1.1.25). Catalysed by shikimate dehydrogenase: KP004_07695.
5. Shikimate => Shikimate 3-phosphate. ATP + Shikimate <=> ADP + Shikimate 3-phosphate (R02412, EC 2.7.1.71). Catalysed by shikimate kinase: KP004_12355, KP004_20655.
6. Shikimate 3-phosphate => 5-O-(1-Carboxyvinyl)-3-phosphoshikimate. Phosphoenolpyruvate + Shikimate 3-phosphate <=> Orthophosphate + 5-O-(1-Carboxyvinyl)-3-phosphoshikimate (R03460, EC 2.5.1.19). Catalysed by 3-phosphoshikimate 1-carboxyvinyltransferase: aroA (KP004_04235).
7. 5-O-(1-Carboxyvinyl)-3-phosphoshikimate => Chorismate. 5-O-(1-Carboxyvinyl)-3-phosphoshikimate <=> Chorismate + Orthophosphate (R01714, EC 4.2.3.5). Catalysed by chorismate synthase: aroC (KP004_12360), aroC (KP004_16150).

Reaction sequence 4:
1. Chorismate => Anthranilate. Chorismate + Ammonia <=> Anthranilate + Pyruvate + H2O (R00985, EC 4.1.3.27). Catalysed by anthranilate synthase component I: trpE (KP004_08665); anthranilate synthase component II: KP004_08685. Alternatively: Chorismate + L-Glutamine <=> Anthranilate + Pyruvate + L-Glutamate (R00986, EC 4.1.3.27). Catalysed by anthranilate synthase component I: trpE; anthranilate synthase component II: KP004_08685.
2. Anthranilate => N-(5-Phospho-D-ribosyl)anthranilate. N-(5-Phospho-D-ribosyl)anthranilate + Diphosphate <=> Anthranilate + 5-Phospho-alpha-D-ribose 1-diphosphate (R01073, EC 2.4.2.18). Catalysed by anthranilate phosphoribosyltransferase: trpD (KP004_08690).
3. N-(5-Phospho-D-ribosyl)anthranilate <=> 1-(2-Carboxyphenylamino)-1-deoxy-D-ribulose 5-phosphate (R03509, EC 5.3.1.24). Catalysed by phosphoribosylanthranilate isomerase: KP004_08705.
4. 1-(2-Carboxyphenylamino)-1-deoxy-D-ribulose 5-phosphate => Indoleglycerol phosphate. 1-(2-Carboxyphenylamino)-1-deoxy-D-ribulose 5-phosphate <=> Indoleglycerol phosphate + CO2 + H2O (R03508, EC 4.1.1.48). Catalysed by indole-3-glycerol phosphate synthase: trpC (KP004_08695).
5. Indoleglycerol phosphate => L-Tryptophan. L-Serine + Indoleglycerol phosphate <=> L-Tryptophan + D-Glyceraldehyde 3-phosphate + H2O (R02722, EC 4.2.1.20). Catalysed by tryptophan synthase alpha chain: trpA (KP004_03775); tryptophan synthase beta chain: trpB (KP004_03905); tryptophan synthase beta chain: KP004_08700.

Reaction sequence 5:
1. L-Glutamate => N-Acetyl-L-glutamate. Acetyl-CoA + L-Glutamate <=> CoA + N-Acetyl-L-glutamate (R00259, EC 2.3.1.1). Catalysed by amino-acid N-acetyltransferase: KP004_08530; glutamate N-acetyltransferase / amino-acid N-acetyltransferase: argJ (KP004_12495).
2. N-Acetyl-L-glutamate => N-Acetyl-L-glutamate 5-phosphate. ATP + N-Acetyl-L-glutamate <=> ADP + N-Acetyl-L-glutamate 5-phosphate (R02649, EC 2.7.2.8). Catalysed by acetylglutamate kinase: argB (KP004_00540).
3. N-Acetyl-L-glutamate 5-phosphate => N-Acetyl-L-glutamate 5-semialdehyde. N-Acetyl-L-glutamate 5-semialdehyde + Orthophosphate + NADP+ <=> N-Acetyl-L-glutamate 5-phosphate + NADPH + H+ (R03443, EC 1.2.1.38). Catalysed by N-acetyl-gamma-glutamyl-phosphate reductase: argC (KP004_15715).
4. N-Acetyl-L-glutamate 5-semialdehyde => N-Acetylornithine. N-Acetylornithine + 2-Oxoglutarate <=> N-Acetyl-L-glutamate 5-semialdehyde + L-Glutamate (R02283, EC 2.6.1.11). Catalysed by acetylornithine/N-succinyldiaminopimelate aminotransferase: KP004_00535.
5. N-Acetylornithine => L-Ornithine. N-Acetylornithine + H2O <=> Acetate + L-Ornithine (R00669, EC 3.5.1.16). Catalysed by acetylornithine deacetylase: KP004_04630. Alternatively: N-Acetylornithine + L-Glutamate <=> L-Ornithine + N-Acetyl-L-glutamate (R02282, EC 2.3.1.35). Catalysed by glutamate N-acetyltransferase / amino-acid N-acetyltransferase: argJ.

Reaction sequence 6:
1. Glycerone phosphate <=> D-Glyceraldehyde 3-phosphate. D-Glyceraldehyde 3-phosphate <=> Glycerone phosphate (R01015, EC 5.3.1.1). Catalysed by triosephosphate isomerase (TIM): tpiA (KP004_10650).
2. D-Glyceraldehyde 3-phosphate <=> 3-Phospho-D-glyceroyl phosphate. D-Glyceraldehyde 3-phosphate + Orthophosphate + NAD+ <=> 3-Phospho-D-glyceroyl phosphate + NADH + H+ (R01061, EC 1.2.1.12). Catalysed by glyceraldehyde 3-phosphate dehydrogenase (phosphorylating): gap (KP004_10640), KP004_18105.
3. 3-Phospho-D-glyceroyl phosphate <=> 3-Phospho-D-glycerate. ATP + 3-Phospho-D-glycerate <=> ADP + 3-Phospho-D-glyceroyl phosphate (R01512, EC 2.7.2.3). Catalysed by phosphoglycerate kinase: pgk (KP004_10645).
4. 3-Phospho-D-glycerate <=> 2-Phospho-D-glycerate. 2-Phospho-D-glycerate <=> 3-Phospho-D-glycerate (R01518, EC 5.4.2.11, 5.4.2.12). Catalysed by 2,3-bisphosphoglycerate-dependent phosphoglycerate mutase: gpmA (KP004_16870); 2,3-bisphosphoglycerate-independent phosphoglycerate mutase: gpmI (KP004_18040); 2,3-bisphosphoglycerate-independent phosphoglycerate mutase: KP004_11280.
5. 2-Phospho-D-glycerate <=> Phosphoenolpyruvate. 2-Phospho-D-glycerate <=> Phosphoenolpyruvate + H2O (R00658, EC 4.2.1.11). Catalysed by enolase 1/2/3: eno (KP004_15255).
6. Phosphoenolpyruvate => Pyruvate. ATP + Pyruvate <=> ADP + Phosphoenolpyruvate (R00200, EC 2.7.1.40). Catalysed by pyruvate kinase: pyk (KP004_04425).

Reaction sequence 7:
1. D-Fructose 6-phosphate + D-Glyceraldehyde 3-phosphate <=> D-Erythrose 4-phosphate + D-Xylulose 5-phosphate (R01067, EC 2.2.1.1). Catalysed by transketolase: tkt (KP004_13160), KP004_17655, KP004_17660.
2. D-Erythrose 4-phosphate + D-Fructose 6-phosphate <=> Sedoheptulose 7-phosphate + D-Glyceraldehyde 3-phosphate. Sedoheptulose 7-phosphate + D-Glyceraldehyde 3-phosphate <=> D-Erythrose 4-phosphate + D-Fructose 6-phosphate (R08575, EC 2.2.1.2). Catalysed by transaldolase: fsa (KP004_02330).
3. Sedoheptulose 7-phosphate + D-Glyceraldehyde 3-phosphate <=> D-Ribose 5-phosphate + D-Xylulose 5-phosphate (R01641, EC 2.2.1.1). Catalysed by transketolase: tkt, KP004_17655, KP004_17660.
4. D-Xylulose 5-phosphate <=> D-Ribulose 5-phosphate. D-Ribulose 5-phosphate <=> D-Xylulose 5-phosphate (R01529, EC 5.1.3.1). Catalysed by ribulose-phosphate 3-epimerase: rpe (KP004_16985).
5. D-Ribulose 5-phosphate <=> D-Ribose 5-phosphate. D-Ribose 5-phosphate <=> D-Ribulose 5-phosphate (R01056, EC 5.3.1.6). Catalysed by ribose 5-phosphate isomerase B: rpiB (KP004_05080).

Reaction sequence 8:
1. Oxaloacetate + Acetyl-CoA => Citrate. Citrate + CoA <=> Acetyl-CoA + H2O + Oxaloacetate (R00351, EC 2.3.3.1). Catalysed by citrate synthase: KP004_11895.
2. Citrate => Isocitrate. Citrate <=> cis-Aconitate + H2O (R01325, EC 4.2.1.3). Catalysed by aconitate hydratase 2 / 2-methylisocitrate dehydratase: acnB (KP004_13565); aconitate hydratase A / 2-methylisocitrate dehydratase: acnA (KP004_09785), KP004_10250. Then: Isocitrate <=> cis-Aconitate + H2O (R01900, EC 4.2.1.3). Catalysed by aconitate hydratase 2 / 2-methylisocitrate dehydratase: acnB; aconitate hydratase A / 2-methylisocitrate dehydratase: acnA, KP004_10250. Alternatively: Citrate <=> Isocitrate (R01324, EC 4.2.1.3). Catalysed by aconitate hydratase 2 / 2-methylisocitrate dehydratase: acnB; aconitate hydratase A / 2-methylisocitrate dehydratase: acnA, KP004_10250.
3. Isocitrate => 2-Oxoglutarate. Isocitrate + NADP+ <=> Oxalosuccinate + NADPH + H+ (R01899, EC 1.1.1.42). Catalysed by isocitrate dehydrogenase: KP004_06235. Then: Oxalosuccinate <=> 2-Oxoglutarate + CO2 (R00268, EC 1.1.1.42). Catalysed by isocitrate dehydrogenase: KP004_06235. Alternatively: Isocitrate + NADP+ <=> 2-Oxoglutarate + CO2 + NADPH + H+ (R00267, EC 1.1.1.42). Catalysed by isocitrate dehydrogenase: KP004_06235.

Reaction sequence 9:
1. L-Glutamate => L-Glutamyl 5-phosphate. ATP + L-Glutamate <=> ADP + L-Glutamyl 5-phosphate (R00239, EC 2.7.2.11). Catalysed by glutamate 5-kinase: proB (KP004_18065).
2. L-Glutamyl 5-phosphate => L-Glutamate 5-semialdehyde. L-Glutamate 5-semialdehyde + Orthophosphate + NADP+ <=> L-Glutamyl 5-phosphate + NADPH + H+ (R03313, EC 1.2.1.41). Catalysed by glutamate-5-semialdehyde dehydrogenase: KP004_18060.
3. L-Glutamate 5-semialdehyde => (S)-1-Pyrroline-5-carboxylate. L-Glutamate 5-semialdehyde <=> (S)-1-Pyrroline-5-carboxylate + H2O (R03314). Non-enzymatic.
4. (S)-1-Pyrroline-5-carboxylate => L-Proline. L-Proline + NADP+ <=> (S)-1-Pyrroline-5-carboxylate + NADPH + H+ (R01251, EC 1.5.1.2). Catalysed by pyrroline-5-carboxylate reductase: proC (KP004_03485).

Reaction sequence 10:
1. Carbamoyl phosphate + L-Ornithine => L-Citrulline. Carbamoyl phosphate + L-Ornithine <=> Orthophosphate + L-Citrulline (R01398, EC 2.1.3.3). Catalysed by ornithine carbamoyltransferase: argF (KP004_00530).
2. L-Citrulline + L-Aspartate => N-(L-Arginino)succinate. ATP + L-Citrulline + L-Aspartate <=> AMP + Diphosphate + N-(L-Arginino)succinate (R01954, EC 6.3.4.5). Catalysed by argininosuccinate synthase: KP004_00515.
3. N-(L-Arginino)succinate => L-Arginine + Fumarate. N-(L-Arginino)succinate <=> Fumarate + L-Arginine (R01086, EC 4.3.2.1). Catalysed by argininosuccinate lyase: argH (KP004_00500).

Reaction sequence 11:
1. L-Serine => O-Acetyl-L-serine. L-Serine + Acetyl-CoA <=> O-Acetyl-L-serine + CoA (R00586, EC 2.3.1.30). Catalysed by serine O-acetyltransferase: cysE (KP004_11935).
2. O-Acetyl-L-serine + Hydrogen sulfide => L-Cysteine. O-Acetyl-L-serine + Hydrogen sulfide <=> L-Cysteine + Acetate (R00897, EC 2.5.1.47). Catalysed by cysteine synthase: cysK (KP004_08815).

Reaction sequence 12 (genes listed for only part of it):
1. L-Aspartate => 4-Phospho-L-aspartate. Reaction R00480 (KP004_13725), as in step 1 of reaction sequence 2.
2. 4-Phospho-L-aspartate => L-Aspartate 4-semialdehyde. Reaction R02291 (KP004_15735, asd), as in step 2 of reaction sequence 2.
3. L-Aspartate 4-semialdehyde => L-Homoserine. L-Homoserine + NAD+ <=> L-Aspartate 4-semialdehyde + NADH + H+ (R01773, EC 1.1.1.3). Catalysed by homoserine dehydrogenase: KP004_05445. Alternatively: L-Homoserine + NADP+ <=> L-Aspartate 4-semialdehyde + NADPH + H+ (R01775, EC 1.1.1.3). Catalysed by homoserine dehydrogenase: KP004_05445.
4. L-Homoserine => O-Succinyl-L-homoserine. Succinyl-CoA + L-Homoserine <=> CoA + O-Succinyl-L-homoserine (R01777, EC 2.3.1.46). Catalysed by homoserine O-acetyltransferase/O-succinyltransferase: KP004_00800.
5. O-Succinyl-L-homoserine => L-Cystathionine. Reaction R03260.
6. From the product of step 3: L-Homoserine => O-Phospho-L-homoserine. Reaction R01771.
7. O-Phospho-L-homoserine => L-Cystathionine. Reaction R13363.
8. L-Cystathionine => L-Homocysteine. L-Cystathionine + H2O <=> L-Homocysteine + Ammonia + Pyruvate (R01286, EC 4.4.1.13). Catalysed by cysteine-S-conjugate beta-lyase: KP004_10025, KP004_10030; cysteine-S-conjugate beta-lyase: KP004_19925.
9. L-Homocysteine => L-Methionine. 5-Methyltetrahydrofolate + L-Homocysteine <=> Tetrahydrofolate + L-Methionine (R00946, EC 2.1.1.13). Catalysed by 5-methyltetrahydrofolate--homocysteine methyltransferase: KP004_17670; methionine synthase / methylenetetrahydrofolate reductase (NADH): KP004_02345. Alternatively: 5-Methyltetrahydropteroyltri-L-glutamate + L-Homocysteine <=> Tetrahydropteroyltri-L-glutamate + L-Methionine (R04405, EC 2.1.1.14). Catalysed by 5-methyltetrahydropteroyltriglutamate--homocysteine methyltransferase: metE (KP004_06500).

Reaction sequence 13 (genes listed for only part of it):
1. 5-Phospho-alpha-D-ribose 1-diphosphate => 1-(5-Phospho-D-ribosyl)-ATP. 1-(5-Phospho-D-ribosyl)-ATP + Diphosphate <=> ATP + 5-Phospho-alpha-D-ribose 1-diphosphate (R01071, EC 2.4.2.17). Catalysed by ATP phosphoribosyltransferase: KP004_00255, KP004_02915.
2. 1-(5-Phospho-D-ribosyl)-ATP => Phosphoribosyl-AMP. 1-(5-Phospho-D-ribosyl)-ATP + H2O <=> Phosphoribosyl-AMP + Diphosphate (R04035, EC 3.6.1.31). Catalysed by phosphoribosyl-ATP pyrophosphohydrolase: KP004_00285.
3. Phosphoribosyl-AMP => 5-(5-Phospho-D-ribosylaminoformimino)-1-(5-phosphoribosyl)-imidazole-4-carboxamide. Phosphoribosyl-AMP + H2O <=> 5-(5-Phospho-D-ribosylaminoformimino)-1-(5-phosphoribosyl)-imidazole-4-carboxamide (R04037, EC 3.5.4.19). Catalysed by phosphoribosyl-AMP cyclohydrolase: hisI (KP004_02910).
4. 5-(5-Phospho-D-ribosylaminoformimino)-1-(5-phosphoribosyl)-imidazole-4-carboxamide <=> N-(5'-Phospho-D-1'-ribulosylformimino)-5-amino-1-(5''-phospho-D-ribosyl)-4-imidazolecarboxamide (R04640, EC 5.3.1.16). Catalysed by phosphoribosylformimino-5-aminoimidazole carboxamide ribotide isomerase: hisA (KP004_00275).
5. N-(5'-Phospho-D-1'-ribulosylformimino)-5-amino-1-(5''-phospho-D-ribosyl)-4-imidazolecarboxamide => D-erythro-1-(Imidazol-4-yl)glycerol 3-phosphate. N-(5'-Phospho-D-1'-ribulosylformimino)-5-amino-1-(5''-phospho-D-ribosyl)-4-imidazolecarboxamide + L-Glutamine <=> D-erythro-1-(Imidazol-4-yl)glycerol 3-phosphate + 1-(5'-Phosphoribosyl)-5-amino-4-imidazolecarboxamide + L-Glutamate (R04558, EC 4.3.2.10). Catalysed by imidazole glycerol-phosphate synthase subunit HisF: hisF (KP004_00280); imidazole glycerol-phosphate synthase subunit HisH: hisH (KP004_00270).
6. D-erythro-1-(Imidazol-4-yl)glycerol 3-phosphate => 3-(Imidazol-4-yl)-2-oxopropyl phosphate. D-erythro-1-(Imidazol-4-yl)glycerol 3-phosphate <=> 3-(Imidazol-4-yl)-2-oxopropyl phosphate + H2O (R03457, EC 4.2.1.19). Catalysed by imidazoleglycerol-phosphate dehydratase: hisB (KP004_00265).
7. 3-(Imidazol-4-yl)-2-oxopropyl phosphate => L-Histidinol phosphate. L-Histidinol phosphate + 2-Oxoglutarate <=> 3-(Imidazol-4-yl)-2-oxopropyl phosphate + L-Glutamate (R03243, EC 2.6.1.9). Catalysed by histidinol-phosphate aminotransferase: hisC (KP004_17915).
8. L-Histidinol phosphate => L-Histidinol. Reaction R03013.
9. L-Histidinol => L-Histidinal. L-Histidinol + NAD+ <=> L-Histidinal + NADH + H+ (R03012, EC 1.1.1.23). Catalysed by histidinol dehydrogenase: hisD (KP004_00260).
10. L-Histidinal => L-Histidine. L-Histidinal + H2O + NAD+ <=> L-Histidine + NADH + H+ (R01163, EC 1.1.1.23). Catalysed by histidinol dehydrogenase: hisD.

Reaction sequence 14:
1. Chorismate <=> Prephenate (R01715, EC 5.4.99.5). Catalysed by chorismate mutase: KP004_11300; chorismate mutase / prephenate dehydratase: pheA (KP004_04225).
2. Prephenate => Phenylpyruvate. Prephenate <=> Phenylpyruvate + H2O + CO2 (R01373, EC 4.2.1.51). Catalysed by chorismate mutase / prephenate dehydratase: pheA.
3. Phenylpyruvate => L-Phenylalanine. L-Phenylalanine + 2-Oxoglutarate <=> Phenylpyruvate + L-Glutamate (R00694, EC 2.6.1.1, 2.6.1.9). Catalysed by histidinol-phosphate aminotransferase: hisC; aspartate aminotransferase: KP004_04105.

Reaction sequence 15:
1. Chorismate => Prephenate. Reaction R01715 (KP004_11300, pheA), as in step 1 of reaction sequence 14.
2. Prephenate => 3-(4-Hydroxyphenyl)pyruvate. Prephenate + NAD+ <=> 3-(4-Hydroxyphenyl)pyruvate + CO2 + NADH + H+ (R01728, EC 1.3.1.12). Catalysed by prephenate dehydrogenase: KP004_04230.
3. 3-(4-Hydroxyphenyl)pyruvate => L-Tyrosine. L-Tyrosine + 2-Oxoglutarate <=> 3-(4-Hydroxyphenyl)pyruvate + L-Glutamate (R00734, EC 2.6.1.1, 2.6.1.9). Catalysed by histidinol-phosphate aminotransferase: hisC; aspartate aminotransferase: KP004_04105.

Reaction sequence 16 (genes listed for only part of it):
1. Pyruvate => (R)-2-Methylmalate. Reaction R07399.
2. (R)-2-Methylmalate => 2-Methylmaleate. (R)-2-Methylmalate <=> 2-Methylmaleate + H2O (R03896, EC 4.2.1.35). Catalysed by 3-isopropylmalate/(R)-2-methylmalate dehydratase large subunit: KP004_07105; 3-isopropylmalate/(R)-2-methylmalate dehydratase small subunit: KP004_07110.
3. 2-Methylmaleate => D-erythro-3-Methylmalate. 2-Methylmaleate + H2O <=> D-erythro-3-Methylmalate (R03898, EC 4.2.1.35). Catalysed by 3-isopropylmalate/(R)-2-methylmalate dehydratase large subunit: KP004_07105; 3-isopropylmalate/(R)-2-methylmalate dehydratase small subunit: KP004_07110.
4. D-erythro-3-Methylmalate => 2-Oxobutanoate. 2-Oxobutanoate + CO2 + NADH + H+ <=> D-erythro-3-Methylmalate + NAD+ (R00994, EC 1.1.1.85). Catalysed by 3-isopropylmalate dehydrogenase: leuB (KP004_15745).

Reaction sequence 17 (genes listed for only part of it):
1. D-Ribulose 5-phosphate + Formaldehyde <=> D-arabino-Hex-3-ulose 6-phosphate. Reaction R05338.
2. D-arabino-Hex-3-ulose 6-phosphate <=> D-Fructose 6-phosphate. Reaction R05339.
3. D-Fructose 6-phosphate <=> D-Fructose 1,6-bisphosphate. ATP + D-Fructose 6-phosphate <=> ADP + D-Fructose 1,6-bisphosphate (R00756, EC 2.7.1.11). Catalysed by 6-phosphofructokinase 1: pfkA (KP004_08505); ATP-dependent phosphofructokinase / diphosphate-dependent phosphofructokinase: KP004_05470, KP004_06585.
4. D-Fructose 1,6-bisphosphate <=> D-Glyceraldehyde 3-phosphate. D-Fructose 1,6-bisphosphate <=> Glycerone phosphate + D-Glyceraldehyde 3-phosphate (R01068, EC 4.1.2.13). Catalysed by fructose-bisphosphate aldolase, class II: KP004_15200.

Further reactions:
  N-Succinyl-2-L-amino-6-oxoheptanedioate => N-Succinyl-LL-2,6-diaminoheptanedioate. N-Succinyl-LL-2,6-diaminoheptanedioate + 2-Oxoglutarate <=> N-Succinyl-2-L-amino-6-oxoheptanedioate + L-Glutamate (R04475, EC 2.6.1.17). Catalysed by acetylornithine/N-succinyldiaminopimelate aminotransferase: KP004_00535.
  N-Acetyl-L-citrulline => L-Citrulline. N-Acetyl-L-citrulline + H2O <=> Acetate + L-Citrulline (R09107, EC 3.5.1.16). Catalysed by acetylornithine deacetylase: KP004_04630.
  L-Threonine => 2-Oxobutanoate. L-Threonine <=> 2-Oxobutanoate + Ammonia (R00996, EC 4.3.1.19). Catalysed by threonine dehydratase: ilvA (KP004_00335).
  L-Methionine => S-Adenosyl-L-methionine. Orthophosphate + Diphosphate + S-Adenosyl-L-methionine <=> ATP + L-Methionine + H2O (R00177, EC 2.5.1.6). Catalysed by S-adenosylmethionine synthetase: KP004_04120, metK (KP004_13340).
  S-Adenosyl-L-homocysteine => S-Ribosyl-L-homocysteine. S-Adenosyl-L-homocysteine + H2O <=> S-Ribosyl-L-homocysteine + Adenine (R00194, EC 3.2.2.9). Catalysed by adenosylhomocysteine nucleosidase: KP004_15905.
  L-Arginine => L-Ornithine + Urea. L-Arginine + H2O <=> L-Ornithine + Urea (R00551, EC 3.5.3.1). Catalysed by arginase: rocF (KP004_11245).
  O-Phospho-L-homoserine => L-Threonine. O-Phospho-L-homoserine + H2O <=> L-Threonine + Orthophosphate (R01466, EC 4.2.3.1). Catalysed by threonine synthase: thrC (KP004_13545).
  3-Phospho-D-glycerate <=> 3-Phosphonooxypyruvate. 3-Phospho-D-glycerate + NAD+ <=> 3-Phosphonooxypyruvate + NADH + H+ (R01513, EC 1.1.1.95). Catalysed by D-3-phosphoglycerate dehydrogenase / 2-oxoglutarate reductase: serA (KP004_08710).
  L-Arogenate => L-Phenylalanine. L-Arogenate <=> L-Phenylalanine + H2O + CO2 (R00691, EC 4.2.1.51). Catalysed by chorismate mutase / prephenate dehydratase: pheA.
  D-Ribose 5-phosphate => 5-Phospho-alpha-D-ribose 1-diphosphate. ATP + D-Ribose 5-phosphate <=> AMP + 5-Phospho-alpha-D-ribose 1-diphosphate (R01049, EC 2.7.6.1). Catalysed by ribose-phosphate pyrophosphokinase: KP004_06945.
  Pyruvate => Oxaloacetate. ATP + Pyruvate + HCO3- <=> ADP + Orthophosphate + Oxaloacetate (R00344, EC 6.4.1.1). Catalysed by pyruvate carboxylase: KP004_17690.
  3-Methyl-2-oxobutanoic acid => alpha-Isopropylmalate. alpha-Isopropylmalate + CoA <=> Acetyl-CoA + 3-Methyl-2-oxobutanoic acid + H2O (R01213, EC 2.3.3.13). Catalysed by 2-isopropylmalate synthase: KP004_07080, cimA (KP004_13720).
  alpha-Isopropylmalate => (2R,3S)-3-Isopropylmalate. (2R,3S)-3-Isopropylmalate <=> alpha-Isopropylmalate (R10170, EC 4.2.1.33). Catalysed by 3-isopropylmalate/(R)-2-methylmalate dehydratase large subunit: KP004_07105; 3-isopropylmalate/(R)-2-methylmalate dehydratase small subunit: KP004_07110.
  (2R,3S)-3-Isopropylmalate => 4-Methyl-2-oxopentanoate. (2R,3S)-3-Isopropylmalate + NAD+ <=> 4-Methyl-2-oxopentanoate + CO2 + NADH + H+ (R10052, EC 1.1.1.85). Catalysed by 3-isopropylmalate dehydrogenase: leuB.
  L-Aspartate <=> Oxaloacetate. L-Aspartate + 2-Oxoglutarate <=> Oxaloacetate + L-Glutamate (R00355, EC 2.6.1.1). Catalysed by aspartate aminotransferase: KP004_04105.
  L-Glutamate => L-Glutamine. ATP + L-Glutamate + Ammonia <=> ADP + Orthophosphate + L-Glutamine (R00253, EC 6.3.1.2). Catalysed by glutamine synthetase: KP004_05205, glnA (KP004_05215).
  L-Glutamine => L-Glutamate. 2 L-Glutamate + NADP+ <=> L-Glutamine + 2-Oxoglutarate + NADPH + H+ (R00114, EC 1.4.1.13). Catalysed by glutamate synthase (NADPH) large chain: gltB (KP004_06430); glutamate synthase (NADPH) small chain: KP004_06425, gltA (KP004_19705).
  L-Threonine <=> Glycine. L-Threonine <=> Glycine + Acetaldehyde (R00751, EC 4.1.2.48). Catalysed by threonine aldolase: KP004_11135, ltaE (KP004_16385).
  Glycine <=> L-Serine. 5,10-Methylenetetrahydrofolate + Glycine + H2O <=> Tetrahydrofolate + L-Serine (R00945, EC 2.1.2.1). Catalysed by glycine hydroxymethyltransferase: KP004_05085.
  L-Serine => Pyruvate. L-Serine <=> Pyruvate + Ammonia (R00220, EC 4.3.1.19). Catalysed by threonine dehydratase: ilvA.
  (S)-1-Pyrroline-5-carboxylate => L-Proline. L-Proline + NAD+ <=> (S)-1-Pyrroline-5-carboxylate + NADH + H+ (R01248, EC 1.5.1.2). Catalysed by pyrroline-5-carboxylate reductase: proC.
  O-Phospho-L-serine => L-Cysteine. O-Phospho-L-serine + Hydrogen sulfide <=> L-Cysteine + Orthophosphate (R07274, EC 2.5.1.47). Catalysed by cysteine synthase: cysK.
  O-Acetyl-L-serine => S-Sulfo-L-cysteine. O-Acetyl-L-serine + Thiosulfate <=> S-Sulfo-L-cysteine + Acetate (R03132, EC 2.5.1.144). Catalysed by S-sulfo-L-cysteine synthase (O-acetyl-L-serine-dependent): KP004_04770.
  L-Histidinol => L-Histidine. L-Histidinol + 2 NAD+ + H2O <=> L-Histidine + 2 NADH + 2 H+ (R01158, EC 1.1.1.23). Catalysed by histidinol dehydrogenase: hisD.
  L-Leucine <=> 4-Methyl-2-oxopentanoate. L-Leucine + 2-Oxoglutarate <=> 4-Methyl-2-oxopentanoate + L-Glutamate (R01090, EC 2.6.1.42). Catalysed by branched-chain amino acid aminotransferase: KP004_02130.

Name of this pathway: Biosynthesis of amino acids - Geomonas oryzisoli
KEGG pathway ger01230
Class: Pathway map

Modules complete in this genome:
  Lysine biosynthesis, DAP aminotransferase pathway, aspartate => lysine (M00527)
  Valine/isoleucine biosynthesis, pyruvate => valine / 2-oxobutanoate => isoleucine (M00019)
  Cysteine biosynthesis, serine => cysteine (M00021)
  Shikimate pathway, phosphoenolpyruvate + erythrose-4P => chorismate (M00022)
  Tryptophan biosynthesis, chorismate => tryptophan (M00023)
  Ornithine biosynthesis, glutamate => ornithine (M00028)
  Citrate cycle, first carbon oxidation, oxaloacetate => 2-oxoglutarate (M00010)
  Glycolysis, core module involving three-carbon compounds (M00002)
  PRPP biosynthesis, ribose-5P => PRPP (M00005)
  Pentose phosphate pathway, non-oxidative phase, fructose-6P => ribose-5P (M00007)
  Proline biosynthesis, glutamate => proline (M00015)
  Isoleucine biosynthesis, threonine => 2-oxobutanoate => isoleucine (M00570)
  Leucine biosynthesis, 2-oxoisovalerate => 2-oxoisocaproate (M00432)
  Arginine biosynthesis, ornithine => arginine (M00844)
